One subsystem of GECKO model of The Consensus Genome-Scale Metabolic Model of Yeast (SchubertP/DeleteriousGenes), a genome-scale metabolic model of Saccharomyces cerevisiae S288C: 8 reactions.

1. 1-phosphatidyl-1D-myo-inositol 3,5-bisphosphate (1-16:0, 2-16:1) transport, vacuolar membrane-cell envelope
   1-phosphatidyl-1D-myo-inositol 3,5-bisphosphate (1-16:0, 2-16:1) [vacuolar membrane] <-> 1-phosphatidyl-1D-myo-inositol 3,5-bisphosphate (1-16:0, 2-16:1) [cell envelope]

2. 1-phosphatidyl-1D-myo-inositol 3,5-bisphosphate (1-16:0, 2-18:1) transport, vacuolar membrane-cell envelope
   1-phosphatidyl-1D-myo-inositol 3,5-bisphosphate (1-16:0, 2-18:1) [vacuolar membrane] <-> 1-phosphatidyl-1D-myo-inositol 3,5-bisphosphate (1-16:0, 2-18:1) [cell envelope]

3. 1-phosphatidyl-1D-myo-inositol 3,5-bisphosphate (1-16:1, 2-16:1) transport, vacuolar membrane-cell envelope
   1-phosphatidyl-1D-myo-inositol 3,5-bisphosphate (1-16:1, 2-16:1) [vacuolar membrane] <-> 1-phosphatidyl-1D-myo-inositol 3,5-bisphosphate (1-16:1, 2-16:1) [cell envelope]

4. 1-phosphatidyl-1D-myo-inositol 3,5-bisphosphate (1-16:1, 2-18:1) transport, vacuolar membrane-cell envelope
   1-phosphatidyl-1D-myo-inositol 3,5-bisphosphate (1-16:1, 2-18:1) [vacuolar membrane] <-> 1-phosphatidyl-1D-myo-inositol 3,5-bisphosphate (1-16:1, 2-18:1) [cell envelope]

5. 1-phosphatidyl-1D-myo-inositol 3,5-bisphosphate (1-18:0, 2-16:1) transport, vacuolar membrane-cell envelope
   1-phosphatidyl-1D-myo-inositol 3,5-bisphosphate (1-18:0, 2-16:1) [vacuolar membrane] <-> 1-phosphatidyl-1D-myo-inositol 3,5-bisphosphate (1-18:0, 2-16:1) [cell envelope]

6. 1-phosphatidyl-1D-myo-inositol 3,5-bisphosphate (1-18:0, 2-18:1) transport, vacuolar membrane-cell envelope
   1-phosphatidyl-1D-myo-inositol 3,5-bisphosphate (1-18:0, 2-18:1) [vacuolar membrane] <-> 1-phosphatidyl-1D-myo-inositol 3,5-bisphosphate (1-18:0, 2-18:1) [cell envelope]

7. 1-phosphatidyl-1D-myo-inositol 3,5-bisphosphate (1-18:1, 2-16:1) transport, vacuolar membrane-cell envelope
   1-phosphatidyl-1D-myo-inositol 3,5-bisphosphate (1-18:1, 2-16:1) [vacuolar membrane] <-> 1-phosphatidyl-1D-myo-inositol 3,5-bisphosphate (1-18:1, 2-16:1) [cell envelope]

8. 1-phosphatidyl-1D-myo-inositol 3,5-bisphosphate (1-18:1, 2-18:1) transport, vacuolar membrane-cell envelope
   1-phosphatidyl-1D-myo-inositol 3,5-bisphosphate (1-18:1, 2-18:1) [vacuolar membrane] <-> 1-phosphatidyl-1D-myo-inositol 3,5-bisphosphate (1-18:1, 2-18:1) [cell envelope]

Subsystem: Transport [vm, ce]